Nicotinate and nicotinamide metabolism in Clostridium acetobutylicum ATCC 824
Subsystem of Clostridium_acetobutylicum_ATCC_824_SEED_model (marcelo-nd/bacarena_DF), a genome-scale metabolic model of Clostridium acetobutylicum ATCC 824. It holds 3 reactions.
The model file names no subsystems; reactions are grouped by the subsystem or pathway that their identifiers have in BiGG, VMH, KEGG or MetaCyc, so a group may be only a fragment of its pathway.

reaction | equation | compartment | EC | gene rule | PMID
deamido NAD plus ammonia ligase AMP forming | 2 H+ + NAD + PPi + AMP => ATP + Deamido-NAD + NH3 | cytosol_0 | 6.3.1.5, 6.3.5.1 | unknown gene | -
ATP:nicotinamide-nucleotide adenylyltransferase | PPi + Deamido-NAD => Nicotinate ribonucleotide + ATP | cytosol_0 | 2.7.7.1, 2.7.7.18 | unknown gene | -
ATP:NAD+ 2'-phosphotransferase | NADP + ADP + H+ => NAD + ATP | cytosol_0 | 2.7.1.23 | unknown gene | -